Pyruvate metabolism - Pseudomonas sp. TCU-HL1
KEGG pathway pset00620
Organism: Pseudomonas sp. TCU-HL1 (Prokaryotes > Bacteria > other Gammaproteobacteria > Pseudomonas)
Genes are placed on KEGG's reference pathway by orthology. The organism may not use every step.
Class: Metabolism > Carbohydrate metabolism

## Pyruvate oxidation, pyruvate => acetyl-CoA (module M00307, complete in this genome)
1. Pyruvate + Thiamin diphosphate => 2-(alpha-Hydroxyethyl)thiamine diphosphate. Pyruvate + Thiamin diphosphate <=> 2-(alpha-Hydroxyethyl)thiamine diphosphate + CO2 (R00014, EC 1.2.4.1). Catalysed by pyruvate dehydrogenase E1 component: THL1_5278.
2. 2-(alpha-Hydroxyethyl)thiamine diphosphate + Enzyme N6-(lipoyl)lysine <=> [Dihydrolipoyllysine-residue acetyltransferase] S-acetyldihydrolipoyllysine + Thiamin diphosphate (R03270, EC 1.2.4.1). Catalysed by pyruvate dehydrogenase E1 component: THL1_5278.
3. [Dihydrolipoyllysine-residue acetyltransferase] S-acetyldihydrolipoyllysine <=> Acetyl-CoA + Enzyme N6-(dihydrolipoyl)lysine. Acetyl-CoA + Enzyme N6-(dihydrolipoyl)lysine <=> CoA + [Dihydrolipoyllysine-residue acetyltransferase] S-acetyldihydrolipoyllysine (R02569, EC 2.3.1.12). Catalysed by pyruvate dehydrogenase E2 component (dihydrolipoyllysine-residue acetyltransferase): THL1_5279.
  Alternative to steps 1-3: Pyruvate => Acetyl-CoA. Pyruvate + CoA + NAD+ <=> Acetyl-CoA + CO2 + NADH + H+ (R00209, EC 1.2.1.104). Catalysed by pyruvate dehydrogenase E1 component: THL1_5278; dihydrolipoyl dehydrogenase: THL1_2179, THL1_2431; pyruvate dehydrogenase E2 component (dihydrolipoyllysine-residue acetyltransferase): THL1_5279.
4. Enzyme N6-(dihydrolipoyl)lysine <=> Enzyme N6-(lipoyl)lysine. Enzyme N6-(dihydrolipoyl)lysine + NAD+ <=> Enzyme N6-(lipoyl)lysine + NADH + H+ (R07618, EC 1.8.1.4). Catalysed by dihydrolipoyl dehydrogenase: THL1_2179, THL1_2431.

## Phosphate acetyltransferase-acetate kinase pathway, acetyl-CoA => acetate (module M00579, complete in this genome)
1. Acetyl-CoA <=> Acetyl phosphate. Acetyl-CoA + Orthophosphate <=> CoA + Acetyl phosphate (R00230, EC 2.3.1.8). Catalysed by phosphate acetyltransferase: THL1_4778.
2. Acetyl phosphate <=> Acetate. ATP + Acetate <=> ADP + Acetyl phosphate (R00315, EC 2.7.2.1). Catalysed by acetate kinase: THL1_4777.

## CAM (Crassulacean acid metabolism), dark (module M00168, complete in this genome)
1. Phosphoenolpyruvate + CO2 => Oxaloacetate. Orthophosphate + Oxaloacetate <=> H2O + Phosphoenolpyruvate + CO2 (R00345, EC 4.1.1.31). Catalysed by phosphoenolpyruvate carboxylase: THL1_4607.
2. Oxaloacetate <=> (S)-Malate. (S)-Malate + NAD+ <=> Oxaloacetate + NADH + H+ (R00342, EC 1.1.1.37). Catalysed by malate dehydrogenase: THL1_2223.

## Further reactions
  (S)-Malate <=> Pyruvate + CO2. (S)-Malate + NADP+ <=> Pyruvate + CO2 + NADPH + H+ (R00216, EC 1.1.1.40). Catalysed by malate dehydrogenase (oxaloacetate-decarboxylating)(NADP+): THL1_5308, THL1_3422.
  Pyruvate <=> Phosphoenolpyruvate. ATP + Pyruvate + H2O <=> AMP + Phosphoenolpyruvate + Orthophosphate (R00199, EC 2.7.9.2). Catalysed by pyruvate, water dikinase: THL1_3675.
  Phosphoenolpyruvate => Pyruvate. ATP + Pyruvate <=> ADP + Phosphoenolpyruvate (R00200, EC 2.7.1.40). Catalysed by pyruvate kinase: THL1_4675, THL1_1895.
  Acetyl phosphate => Acetate. Acetyl phosphate + H2O <=> Acetate + Orthophosphate (R00317, EC 3.6.1.7). Catalysed by acylphosphatase: THL1_4483.
  Acetate <=> Acetyl-CoA. ATP + Acetate + CoA <=> ADP + Acetyl-CoA + Orthophosphate (R00229, EC 6.2.1.13). Catalysed by acetate---CoA ligase (ADP-forming): THL1_3999.
  Acetate <=> Acetyl adenylate. ATP + Acetate <=> Diphosphate + Acetyl adenylate (R00316, EC 6.2.1.1). Catalysed by acetyl-CoA synthetase: THL1_4296, THL1_3169, THL1_2290, THL1_4906.
  Acetyl adenylate <=> Acetyl-CoA. Acetyl adenylate + CoA <=> AMP + Acetyl-CoA (R00236, EC 6.2.1.1). Catalysed by acetyl-CoA synthetase: THL1_4296, THL1_3169, THL1_2290, THL1_4906.
  Acetyl-CoA => Acetoacetyl-CoA. 2 Acetyl-CoA <=> CoA + Acetoacetyl-CoA (R00238, EC 2.3.1.9). Catalysed by acetyl-CoA C-acetyltransferase: THL1_5072, THL1_4177, THL1_3167, THL1_1418, THL1_1428, THL1_2275, THL1_3229, THL1_3486, THL1_4220, THL1_4239, THL1_4793.
  Acetyl-CoA => (S)-Malate. (S)-Malate + CoA <=> Acetyl-CoA + H2O + Glyoxylate (R00472, EC 2.3.3.9). Catalysed by malate synthase: THL1_423.
  Pyruvate => Oxaloacetate. ATP + Pyruvate + HCO3- <=> ADP + Orthophosphate + Oxaloacetate (R00344, EC 6.4.1.1). Catalysed by pyruvate carboxylase subunit A: THL1_5687; pyruvate carboxylase subunit B: THL1_5686.
  Oxaloacetate => Pyruvate. Oxaloacetate <=> Pyruvate + CO2 (R00217, EC 4.1.1.112). Catalysed by oxaloacetate decarboxylase: THL1_3205, THL1_5159.
  Acetate <=> Acetyl-CoA. Succinyl-CoA + Acetate <=> Acetyl-CoA + Succinate (R10343, EC 2.8.3.18). Catalysed by succinyl-CoA:acetate CoA-transferase: THL1_101.
  Acetyl-CoA => Malonyl-CoA. ATP + Acetyl-CoA + HCO3- <=> ADP + Orthophosphate + Malonyl-CoA (R00742, EC 6.4.1.2). Catalysed by acetyl-CoA carboxylase, biotin carboxylase subunit: THL1_5133; acetyl-CoA carboxylase carboxyl transferase subunit alpha: THL1_4554; acetyl-CoA carboxylase carboxyl transferase subunit beta: THL1_2026; acetyl-CoA carboxylase biotin carboxyl carrier protein: THL1_5132.
  Acetyl-CoA <=> Acetate. Acetyl-CoA + Propanoate <=> Acetate + Propanoyl-CoA (R00928, EC 2.8.3.1). Catalysed by propionate CoA-transferase: THL1_457.
  Acetyl-CoA => alpha-Isopropylmalate. alpha-Isopropylmalate + CoA <=> Acetyl-CoA + 3-Methyl-2-oxobutanoic acid + H2O (R01213, EC 2.3.3.13). Catalysed by 2-isopropylmalate synthase: THL1_4861, THL1_1409, THL1_1204.
  (R)-Lactate => Pyruvate. (R)-Lactate + Acceptor <=> Pyruvate + Reduced acceptor (R00297, EC 1.1.99.6). Catalysed by D-lactate dehydrogenase: THL1_4947.
  (R)-Lactate <=> Pyruvate. (R)-Lactate + NAD+ <=> Pyruvate + NADH + H+ (R00704, EC 1.1.1.28). Catalysed by D-lactate dehydrogenase: THL1_4508.
  Oxaloacetate <=> Phosphoenolpyruvate. ATP + Oxaloacetate <=> ADP + Phosphoenolpyruvate + CO2 (R00341, EC 4.1.1.49). Catalysed by phosphoenolpyruvate carboxykinase (ATP): THL1_5467.
  Phosphoenolpyruvate => Pyruvate. Nucleoside triphosphate + Pyruvate <=> NDP + Phosphoenolpyruvate (R02320, EC 2.7.1.40). Catalysed by pyruvate kinase: THL1_4675, THL1_1895.
  (S)-Malate <=> Fumarate. (S)-Malate <=> Fumarate + H2O (R01082, EC 4.2.1.2). Catalysed by fumarate hydratase, class I: THL1_4679; fumarate hydratase, class II: THL1_1394.
  (S)-Malate <=> Oxaloacetate. (S)-Malate + FAD <=> Oxaloacetate + FADH2 (R01257, EC 1.1.5.4). Catalysed by malate dehydrogenase (quinone): THL1_2397, THL1_4813.
  (S)-Lactate => Pyruvate. (S)-Lactate + 2 Ferricytochrome c <=> Pyruvate + 2 Ferrocytochrome c + 2 H+ (R00196, EC 1.1.2.3). Catalysed by L-lactate dehydrogenase (cytochrome): THL1_4946.
  Acetaldehyde <=> Acetyl-CoA. Acetaldehyde + CoA + NAD+ <=> Acetyl-CoA + NADH + H+ (R00228, EC 1.2.1.10). Catalysed by acetaldehyde dehydrogenase: THL1_491; acetaldehyde/propanal dehydrogenase: THL1_1434.
  Acetaldehyde <=> Acetate. Acetaldehyde + NAD+ + H2O <=> Acetate + NADH + H+ (R00710, EC 1.2.1.3). Catalysed by aldehyde dehydrogenase (NAD+): THL1_4224, THL1_3996.
  Acetaldehyde <=> Acetate. Acetaldehyde + NADP+ + H2O <=> Acetate + NADPH + H+ (R00711, EC 1.2.1.-). Catalysed by aldehyde dehydrogenase: THL1_2865, THL1_822.
  Ethanol <=> Acetaldehyde. Ethanol + NAD+ <=> Acetaldehyde + NADH + H+ (R00754, EC 1.1.1.1). Catalysed by S-(hydroxymethyl)glutathione dehydrogenase / alcohol dehydrogenase: THL1_4546.
  (R)-S-Lactoylglutathione => (R)-Lactate. (R)-S-Lactoylglutathione + H2O <=> Glutathione + (R)-Lactate (R01736, EC 3.1.2.6). Catalysed by hydroxyacylglutathione hydrolase: THL1_3629, THL1_4784.
  (R)-Lactaldehyde <=> Methylglyoxal. (R)-Lactaldehyde + NAD+ <=> Methylglyoxal + NADH + H+ (R02527, EC 1.1.1.79). Catalysed by glyoxylate/hydroxypyruvate reductase: THL1_2961.
  (R)-S-Lactoylglutathione <=> Methylglyoxal. (R)-S-Lactoylglutathione <=> Glutathione + Methylglyoxal (R02530, EC 4.4.1.5). Catalysed by lactoylglutathione lyase: THL1_4361.
  Ethanol <=> Acetaldehyde. Ethanol + 2 Ferricytochrome c <=> 2 Ferrocytochrome c + Acetaldehyde + 2 H+ (R05198, EC 1.1.2.8). Catalysed by alcohol dehydrogenase (cytochrome c): THL1_2856, THL1_2863.

## Modules complete in this genome
  Phosphate acetyltransferase-acetate kinase pathway, acetyl-CoA => acetate (M00579)
  CAM (Crassulacean acid metabolism), dark (M00168)
  Pyruvate oxidation, pyruvate => acetyl-CoA (M00307)
